GCF_000154205.1_ASM15420v1_genomic (zimmmermann-kogadeeva-group/GEMsembler): L-Ndelta-acetylornithine biosynthesis
Organism: an organism or community that the file does not name
3 reactions and 2 genes.

1. ATP:L-glutamate 5-phosphotransferase, EC 2.7.2.11
   ATP + L-Glutamate ⇌ ADP + L-Glutamyl 5-phosphate  (cytosol)
   Genes: NZ_DS362234.1_97017_98105

2. L-glutamate-5-semialdehyde:NADP+ 5-oxidoreductase (phosphorylating), EC 1.2.1.41
   H+ + NADPH + L-Glutamyl 5-phosphate → Phosphate + NADP + L-Glutamate5-semialdehyde  (cytosol)
   Genes: NZ_DS362234.1_98205_99419

3. (S)-4-Amino-5-oxopentanoate:NADP+ 5-oxidoreductase, EC 1.2.1.41
   NADPH + L-Glutamyl 1-phosphate → Phosphate + NADP + L-Glutamate1-semialdehyde  (cytosol)
   Genes: NZ_DS362234.1_98205_99419